1208 (emmaatlls/git_repository_emma): Nitrogen metabolism
Organism: an organism or community that the file does not name
15 reactions and 12 genes.
The model file names no subsystems; reactions are grouped by the subsystem or pathway that their identifiers have in BiGG, VMH, KEGG or MetaCyc, so a group may be only a fragment of its pathway.

1. 4-(2-Aminoethyl)-1,2-benzenediol:oxygen oxidoreductase(deaminating)(flavin-containing) (42A12BOOXpp), EC 1.4.3.21, 1.4.3.4, 1.4.9.2, 1.4.99.4
   Dopamine + H2O + O2 -> 3,4-Dihydroxyphenylacetaldehyde + Hydrogen peroxide + Ammonium  (periplasm)
   Genes: GJPKOK_00481

2. Allantoinase (ALLTN), EC 3.5.2.5
   Allantoin + H2O -> Allantoate + H+  (cytosol)
   Genes: GJPKOK_00542 or GJPKOK_03987 or GJPKOK_03988

3. Glycine cleavage system, cytosol (GLYCL_2), EC 1.4.4.2, 1.8.1.4, 2.1.2.10
   CO2 + 5,10-Methylenetetrahydrofolate + NADH + Ammonium -> Glycine + NAD+ + 5,6,7,8-Tetrahydrofolate  (cytosol)
   Genes: GJPKOK_03762

4. Carboxylic acid dissociation (H2CO3D)
   CO2 + H2O <-> Carbonic acid  (cytosol)
   Genes: GJPKOK_02872

5. Nitric oxide dioxygenase (NODOx), EC 1.14.12.17
   NADH + 2 Nitric oxide + 2 O2 -> H+ + NAD+ + 2 Nitrate  (cytosol)
   Genes: GJPKOK_01632 or GJPKOK_03469

6. Nitrate reductase (NADH) (NITR), EC 1.7.1.1, 1.7.1.2
   H+ + NADH + Nitrate -> H2O + NAD+ + Nitrite  (cytosol)
   Genes: GJPKOK_00306

7. Nitrite Reductase (NADPH) (NTRIR2y), EC 1.7.1.4
   5 H+ + 3 NADPH + Nitrite -> 2 H2O + 3 NADP+ + Ammonium  (cytosol)
   Genes: GJPKOK_02806

8. Nitrite reductase (NADH) (NTRIRx)
   4 H+ + 3 NADH + Nitrite -> H2O + 3 NAD+ + Ammonium hydroxide  (cytosol)
   Genes: GJPKOK_02805 and GJPKOK_02806

9. Nitrite reductase (NADPH) (NTRIRy), EC 1.7.1.4
   4 H+ + 3 NADPH + Nitrite -> H2O + 3 NADP+ + Ammonium hydroxide  (cytosol)
   Genes: GJPKOK_02805 and GJPKOK_02806

10. Nitrate reductase (Cytochrome c) periplasmic (NO3R3pp)
   2 Ferrocytochrome C [cytosol] + 4 H+ [cytosol] + Nitrate [cytosol] -> 2 Ferricytochrome c [cytosol] + H2O [cytosol] + 2 H+ [periplasm] + Nitrite [cytosol]

11. Nitric oxide dioxygenase (NODOy), EC 1.14.12.17
   NADPH + 2 Nitric oxide + 2 O2 -> H+ + NADP+ + 2 Nitrate  (cytosol)
   Genes: GJPKOK_01632 or GJPKOK_03469

12. Phenethylamine oxidase (PEAMNOpp), EC 1.4.3.21, 1.4.3.22, 1.4.3.4, 1.4.3.6
   H2O + O2 + Phenethylamine -> Hydrogen peroxide + Ammonium + Phenylacetaldehyde  (periplasm)
   Genes: GJPKOK_00481

13. Ureidoglycolate hydrolase (UGLYCH), EC 3.5.1.116, 3.5.3.19
   H2O + 2 H+ + (-)-Ureidoglycolate -> CO2 + Glyoxylate + 2 Ammonium  (cytosol)

14. Urea carboxylase (UREASE), EC 6.3.4.6
   ATP + Bicarbonate + Urea <-> ADP + Allophanate + H+ + Phosphate  (cytosol)

15. Allophanate hydrolase (ALPHNH), EC 3.5.1.54
   Allophanate + H2O + 3 H+ -> 2 CO2 + 2 Ammonium  (cytosol)
   Genes: GJPKOK_03504

Genes: GJPKOK_00481, GJPKOK_00542, GJPKOK_03987, GJPKOK_03988, GJPKOK_03504, GJPKOK_03762, GJPKOK_02872, GJPKOK_00306, GJPKOK_01632, GJPKOK_03469, GJPKOK_02806, GJPKOK_02805